Histidine metabolism in an organism or community that the file does not name
Subsystem of Pf_fromGenome_PpBiomass_gapfilled_ATPM_v6 (auz107/DS_Lab), a genome-scale metabolic model of an organism or community that the file does not name. It holds 16 reactions and 22 genes.
The model file names no subsystems; reactions are grouped by the subsystem or pathway that their identifiers have in BiGG, VMH, KEGG or MetaCyc, so a group may be only a fragment of its pathway.

1. L-Histidinol-phosphate phosphohydrolase (rxn02160_c0), EC 3.1.3.15
   H2O + L-histidinol-phosphate -> L-Histidinol + Phosphate + H+  (cytosol_0)
   Genes: kb|g.392.peg.1605

2. L-Histidinol:NAD+ oxidoreductase (rxn02159_c0), EC 1.1.1.23
   L-Histidinol + NAD <-> NADH + L-Histidinal + H+  (cytosol_0)
   Genes: kb|g.392.peg.355 or kb|g.392.peg.1994

3. L-Histidinal:NAD+ oxidoreductase (rxn00863_c0), EC 1.1.1.23
   H2O + NAD + L-Histidinal -> L-Histidine + NADH + 2 H+  (cytosol_0)
   Genes: kb|g.392.peg.355 or kb|g.392.peg.1994

4. L-Histidine ammonia-lyase (rxn00867_c0), EC 4.3.1.3
   L-Histidine -> NH3 + Urocanate  (cytosol_0)
   Genes: kb|g.392.peg.5133 or kb|g.392.peg.5812

5. 4,5-Dihydro-4-oxo-5-imidazolepropanoate hydro-lyase (rxn02085_c0), EC 4.2.1.49
   4-Imidazolone-5-propanoate <-> H2O + Urocanate  (cytosol_0)
   Genes: kb|g.392.peg.5044

6. Imidazole acetaldehyde:NAD+ oxidoreductase (rxn02853_c0), EC 1.2.1.3
   Imidazole acetaldehyde + NAD + H2O -> NADH + 4-Imidazoleacetate + 2 H+  (cytosol_0)
   Genes: kb|g.392.peg.5489 or kb|g.392.peg.3242 or kb|g.392.peg.840 or kb|g.392.peg.1565

7. 4-imidazolone-5-propanoate amidohydrolase (rxn01642_c0), EC 3.5.2.7
   4-Imidazolone-5-propanoate + H2O -> N-Formimino-L-glutamate  (cytosol_0)
   Genes: kb|g.392.peg.5032

8. N-Formimino-L-glutamate iminohydrolase (rxn01640_c0), EC 3.5.3.13
   N-Formimino-L-glutamate + H2O <-> NH3 + N-Formyl-L-glutamate  (cytosol_0)
   Genes: kb|g.392.peg.5901

9. N-Formyl-L-glutamate amidohydrolase (rxn00375_c0), EC 3.5.1.68
   H2O + N-Formyl-L-glutamate <-> Formate + L-Glutamate  (cytosol_0)
   Genes: kb|g.392.peg.5590

10. 5-Amino-2-oxopentanoate:2-oxoglutarate aminotransferase (rxn02320_c0), EC 2.6.1.9
   L-histidinol-phosphate + 2-Oxoglutarate <-> L-Glutamate + imidazole acetol-phosphate  (cytosol_0)
   Genes: kb|g.392.peg.772 and kb|g.392.peg.628

11. 1-(5-Phospho-D-ribosyl)-ATP:pyrophosphate phosphoribosyl-transferase (rxn00789_c0), EC 2.4.2.17
   ATP + PRPP -> Phosphoribosyl-ATP + PPi  (cytosol_0)
   Genes: kb|g.392.peg.495 and kb|g.392.peg.5663

12. Phosphoribosyl-ATP pyrophosphohydrolase (rxn02834_c0), EC 3.6.1.31
   Phosphoribosyl-ATP + H2O -> PPi + Phosphoribosyl-AMP  (cytosol_0)
   Genes: kb|g.392.peg.5012 and kb|g.392.peg.5740

13. 1-(5-phospho-D-ribosyl)-AMP 1,6-hydrolase (rxn02835_c0), EC 3.5.4.19
   Phosphoribosyl-AMP + H2O <-> phosphoribosylformiminoaicar-phosphate  (cytosol_0)
   Genes: kb|g.392.peg.5012 and kb|g.392.peg.5740

14. N-(5'-Phospho-D-ribosylformimino)-5-amino-1- (rxn03175_c0), EC 5.3.1.16
   phosphoribosylformiminoaicar-phosphate <-> phosphoribulosylformimino-AICAR-phosphate  (cytosol_0)
   Genes: kb|g.392.peg.5262

15. Imidazole-glycerol-3-phosphate synthase (rxn03135_c0), EC 2.4.2.-, 4.1.3.-, 4.3.2.10
   L-Glutamine + phosphoribulosylformimino-AICAR-phosphate -> D-erythro-imidazol-glycerol-phosphate + L-Glutamate + H+ + AICAR  (cytosol_0)
   Genes: unknown gene and kb|g.392.peg.5936

16. D-erythro-1-(Imidazol-4-yl)glycerol 3-phosphate hydro-lyase (rxn02473_c0), EC 4.2.1.19
   D-erythro-imidazol-glycerol-phosphate -> H2O + imidazole acetol-phosphate  (cytosol_0)
   Genes: kb|g.392.peg.5068

Genes: kb|g.392.peg.1605, kb|g.392.peg.5489, kb|g.392.peg.3242, kb|g.392.peg.840, kb|g.392.peg.1565, kb|g.392.peg.5590, kb|g.392.peg.5012, kb|g.392.peg.5740, kb|g.392.peg.5262, kb|g.392.peg.5032, kb|g.392.peg.772, kb|g.392.peg.628, kb|g.392.peg.355, kb|g.392.peg.1994, kb|g.392.peg.5901, kb|g.392.peg.5068, kb|g.392.peg.5044, kb|g.392.peg.5133, kb|g.392.peg.5812, kb|g.392.peg.495, kb|g.392.peg.5663, kb|g.392.peg.5936